agita_genomic (mishakula-group/Dechloromonas_agitata_GSM): peptido-conjugates in tissue regeneration biosynthesis
Organism: an organism or community that the file does not name
9 reactions and 1 gene.

1. Phosphatidylcholine 2-acylhydrolase, EC 3.1.1.4
   H2O-c0 + Lecithin-c0 ⇌ H+-c0 + Carboxylic acid-c0 + 2-Lysolecithin  (cytosol)
   Genes: NZ_KI912532_1_2505450_2504419

2. Plasmenylethanolamine 2-acylhydrolase, EC 3.1.1.4
   H2O-c0 + Plasmenylethanolamine ⇌ H+-c0 + Carboxylic acid-c0 + 1-Alkenylglycerophosphoethanolamine  (cytosol)
   Genes: NZ_KI912532_1_2505450_2504419

3. Plasmanylcholine 2-acylhydrolase, EC 3.1.1.4
   H2O-c0 + 1-Radyl-2-acyl-sn-glycero-3-phosphocholine ⇌ H+-c0 + Carboxylic acid-c0 + 1-Alkyl-sn-glycero-3-phosphocholine-c0  (cytosol)
   Genes: NZ_KI912532_1_2505450_2504419

4. Plasmenylcholine 2-acylhydrolase, EC 3.1.1.4
   H2O-c0 + Plasmenylcholine ⇌ H+-c0 + Carboxylic acid-c0 + 1-Alkenylglycerophosphocholine  (cytosol)
   Genes: NZ_KI912532_1_2505450_2504419

5. Plasmenylcholine 2-acylhydrolase, EC 3.1.1.4
   H2O-c0 + Plasmenylcholine ⇌ H+-c0 + Alkanate + 1-Alkenylglycerophosphocholine  (cytosol)
   Genes: NZ_KI912532_1_2505450_2504419

6. Phospholipase A2 (phosphatidate, n-C14:0) (periplasm), EC 3.1.1.4
   H2O-c0 + 1,2-ditetradecanoyl-sn-glycerol 3-phosphate-c0 → 2 H+-c0 + Myristic acid + 1-tetradecanoyl-sn-glycerol 3-phosphate-c0  (cytosol)
   Genes: NZ_KI912532_1_2505450_2504419

7. Phospholipase A2 (phosphatidate, n-C18:0) (periplasm), EC 3.1.1.4
   H2O-c0 + 1,2-dioctadecanoyl-sn-glycerol 3-phosphate-c0 → 2 H+-c0 + ocdca-c0 + 1-octadecanoyl-sn-glycerol 3-phosphate-c0  (cytosol)
   Genes: NZ_KI912532_1_2505450_2504419

8. Phospholipase A2 (phosphatidylglycerol, n-C12:0) (periplasm), EC 3.1.1.4
   H2O-c0 + Phosphatidylglycerol didodecanoyl → H+-c0 + ddca + 1-Acyl-sn-glycero-3-phosphoglycerol dodecanoyl  (cytosol)
   Genes: NZ_KI912532_1_2505450_2504419

9. Phospholipase A2 (phosphatidylglycerol, n-C14:0) (periplasm), EC 3.1.1.4
   H2O-c0 + Phosphatidylglycerol ditetradecanoyl → H+-c0 + Myristic acid + 1-Acyl-sn-glycero-3-phosphoglycerol tetradecanoyl  (cytosol)
   Genes: NZ_KI912532_1_2505450_2504419